oleate biosynthesis IV (anaerobic) in Clostridium sp. HGF2
Subsystem of Generated by homology with MetaCyc database (JunGeng/Microbiota-D3), a genome-scale metabolic model of Clostridium sp. HGF2. It holds 8 reactions and 2 genes.

1. (3R,5Z)-3-hydroxy-tetradeca-5-enoyl-[acp] dehydratase, EC 4.2.1.59
   3R-5Z-3-hydroxy-tetradec-5-enoyl-ACPs -> 2E-5Z-tetradeca-2-5-dienoyl-ACPs + H2O  (system)
   Genes: WP_009588610.1

2. (2E,5Z)-tetradeca-2,5-dienoyl-[acp] reductase, EC 1.3.1.9
   2E-5Z-tetradeca-2-5-dienoyl-ACPs + NADH + H+ -> 5Z-tetradec-5-enoyl-ACPs + NAD+  (system)
   Genes: WP_009588556.1

3. (3R,7Z)-3-hydroxy-hexadec-7-enoyl-[acp] dehydratase, EC 4.2.1.59
   3R-7Z-3-hydroxy-hexadec-7-enoyl-ACPs -> 2E-7Z-hexadeca-2-7-dienoyl-ACPs + H2O  (system)
   Genes: WP_009588610.1

4. (2E,7Z)-hexadeca-2,7-dienoyl-[acp], EC 1.3.1.9
   2E-7Z-hexadeca-2-7-dienoyl-ACPs + NADH + H+ -> 7Z-hexadec-7-enoyl-ACPs + NAD+  (system)
   Genes: WP_009588556.1

5. (3R,9Z)-3-hydroxy-octadec-9-enoyl-[acp] dehydratase, EC 4.2.1.59
   3R-9Z-3-hydroxy-octadec-9-enoyl-ACPs -> 2E-9Z-octadeca-2-9-dienoyl-ACPs + H2O  (system)
   Genes: WP_009588610.1

6. (2E,9Z)-octadeca-2,9-dienoyl-[acp] reductase, EC 1.3.1.9
   2E-9Z-octadeca-2-9-dienoyl-ACPs + NADH + H+ -> NAD+ + O-(S-(9Z)-octadecenoylpantetheine-4'-phosphoryl)-L-serine residue  (system)
   Genes: WP_009588556.1

7. (3R)-3-hydroxydodecanoyl dehydratase;(R)-3-hydroxydodecanoyl-[acp] dehydratase;(3R)-3-hydroxydodecanoyl-[acyl-carrier protein] dehydratase;(R)3-hydroxydodecanoyl-[acp]-[acyl-carrier protein]hydro-lyase (trans-dodeca-2-enoyl-[acyl-carrier-protein]-forming), EC 2.3.1.86, 2.3.1.85, 4.2.1.59
   D-3-Hydroxydodecanoyl-[acp] -> (2E)-Dodecenoyl-[acp] + H2O  (system)
   Genes: WP_009588610.1

8. (2E)-2-dodec-2-enoyl-[acyl-carrier protein] isomerase, EC 5.3.3.14
   (2E)-Dodecenoyl-[acp] -> 3Z-dodec-3-enoyl-ACPs  (system)
   Genes: WP_009588610.1